blankName (saracardoso/Metabolic_Models): Ubiquinone synthesis
Organism: Homo sapiens
10 reactions and 3 genes.

reaction | equation | compartment | EC | gene rule | PMID
MAR00040: 3- (4-Hydroxyphenyl-)Lactate Formation | 4-hydroxyphenylpyruvate + H+ + NADH -> NAD+ + 4-hydroxyphenyllactate | mitochondria | - | - | 11583838, 12232327
MAR01724: 4-Hydroxycinnamate Formation | 4-hydroxyphenyllactate -> H2O + 4-coumarate | mitochondria | - | - | 11583838, 12232327
MAR00135: P-Coumaroyl Coenzyme A Formation | ATP + CoA + 4-coumarate -> AMP + PPi + 4-coumaroyl-CoA | mitochondria | 6.2.1.12 | - | 11583838, 12232327
MAR00047: 4-Hydroxybenzoyl Coenzyme A Formation | CoA + H2O + NAD+ + 4-coumaroyl-CoA -> acetyl-CoA + H+ + NADH + 4-hydroxybenzoyl-CoA | mitochondria | - | - | 11583838, 12232327
MAR00048: 4-Hydroxybenzoate Formation | H2O + 4-hydroxybenzoyl-CoA -> 4-hydroxybenzoate + CoA + H+ | mitochondria | - | - | 11583838, 12232327
MAR00041: Hydroxylation of 3-Decaprenyl-4-Hydroxybenzoate (NADH) | 3-decaprenyl-4-hydroxybenzoate + H+ + NADH + O2 -> 3,4-dihydroxy-5-all-trans-decaprenylbenzoate + H2O + NAD+ | mitochondria | - | - | 11051212 Closed in the default model.
MAR00133: Ubiquinone Biosynthesis Monooxgenase Coq6 | 2-methoxy-6-(all-trans-decaprenyl)phenol + O2 -> H2O + 2-Decaprenyl-6-Methoxy-1,4-Benzoquinone | mitochondria | - | COQ6 | 11051212, 1965190, 7380842
MAR00132: Ubiquinone Biosynthesis Methyltransferase Coq5 | SAM + 2-Decaprenyl-6-Methoxy-1,4-Benzoquinone -> H+ + SAH + 2-Decaprenyl-6-Methoxy-3-Methyl-1,4-Benzoquinone | mitochondria | - | - | 10777520, 1965190, 7380842
MAR00134: Ubiquinone Biosynthesis Coq7 | H+ + NADPH + O2 + 2-Decaprenyl-6-Methoxy-3-Methyl-1,4-Benzoquinone -> H2O + NADP+ + 2-Decaprenyl-5-Hydroxy-6-Methoxy-3-Methyl-1,4-Benzoquinone | mitochondria | 3.1.1.1 | COQ7 | 11051212, 1965190, 7380842
MAR00131: Methyltransferase Coq3 | SAM + 2-Decaprenyl-5-Hydroxy-6-Methoxy-3-Methyl-1,4-Benzoquinone -> H+ + SAH + ubiquinone | mitochondria | - | COQ3 | 10777520, 11051212, 1965190, 7380842

Genes: COQ3, COQ6, COQ7